Cardiolipin Biosynthesis CL(i-15:0/i-15:0/22:0/22:0) (SMP0435962)

Organism: Homo sapiens
Category: Metabolite Pathway / Metabolic

Description:
Cardiolipin (CL) is an important component of the inner mitochondrial membrane where it constitutes about 20% of the total lipid composition. It is essential for the optimal function of numerous enzymes that are involved in mitochondrial energy metabolism (Wikipedia). Cardiolipin biosynthesis occurs mainly in the mitochondria, but there also exists an alternative synthesis route for CDP-diacylglycerol that takes place in the endoplasmic reticulum. This second route may supplement this pathway. All membrane-localized enzymes are coloured dark green in the image. First, dihydroxyacetone phosphate (or glycerone phosphate) from glycolysis is used by the cytosolic enzyme glycerol-3-phosphate dehydrogenase [NAD(+)] to synthesize sn-glycerol 3-phosphate. Second, the mitochondrial outer membrane enzyme glycerol-3-phosphate acyltransferase esterifies an acyl-group to the sn-1 position of sn-glycerol 3-phosphate to form 1-acyl-sn-glycerol 3-phosphate (lysophosphatidic acid or LPA). Third, the enzyme 1-acyl-sn-glycerol-3-phosphate acyltransferase converts LPA into phosphatidic acid (PA or 1,2-diacyl-sn-glycerol 3-phosphate) by esterifying an acyl-group to the sn-2 position of the glycerol backbone. PA is then transferred to the inner mitochondrial membrane to continue cardiolipin synthesis. Fourth, magnesium-dependent phosphatidate cytidylyltransferase catalyzes the conversion of PA into CDP-diacylglycerol. Fifth, CDP-diacylglycerol--glycerol-3-phosphate 3-phosphatidyltransferase synthesizes phosphatidylglycerophosphate (PGP). Sixth, phosphatidylglycerophosphatase and protein-tyrosine phosphatase dephosphorylates PGP to form phosphatidylglycerol (PG). Last, cardiolipin synthase catalyzes the synthesis of cardiolipin by transferring a phosphatidyl group from a second CDP-diacylglycerol to PG. It requires a divalent metal cation cofactor.

Reactions among these elements:
1. Dihydroxyacetone phosphate + NADH => Glycerol 3-phosphate + NAD; catalysed by Glycerol-3-phosphate dehydrogenase [NAD(+)], cytoplasmic (GPD1)
2. Isopentadecanoyl-CoA + Glycerol 3-phosphate => Coenzyme A + LysoPA(i-15:0/0:0); catalysed by Glycerol-3-phosphate acyltransferase

Proteins:
Glycerol-3-phosphate dehydrogenase [NAD(+)], cytoplasmic (GPD1, P21695); 1-Acyl-sn-glycerol-3-phosphate acyltransferase epsilon (AGPAT5, Q9NUQ2); Phosphatidate cytidylyltransferase 2 (CDS2, O95674); CDP-diacylglycerol--glycerol-3-phosphate 3-phosphatidyltransferase, mitochondrial (PGS1, Q32NB8); Phosphatidylglycerophosphatase and protein-tyrosine phosphatase 1 (PTPMT1, Q8WUK0); Cardiolipin synthase (CRLS1, Q9UJA2); Glycerol-3-phosphate acyltransferase

Genes in the diagram:
GPAM

Metabolites:
CDP-DG(22:0/22:0); CDP-DG(i-15:0/i-15:0); Coenzyme A; Cytidine monophosphate; Cytidine triphosphate; Dihydroxyacetone phosphate; Glycerol 3-phosphate; Hydrogen Ion; Isopentadecanoyl-CoA; LysoPA(i-15:0/0:0); NAD; NADH; PA(i-15:0/i-15:0); PG(16:0/16:0); Phosphate; Pyrophosphate; Water

References:
PMID 16678169, PMID 21173190, PMID 22409430, PMID 16460752, PMID 24549054, PMID 7772607, PMID 14702039, PMID 17974005